One subsystem of 1211813.139 (emmamglass/ProbioticsAndWomensHealth), a genome-scale metabolic model of Alistipes ihumii AP11: 44 reactions.
The model file names no subsystems; reactions are grouped by the subsystem or pathway that their identifiers have in BiGG, VMH, KEGG or MetaCyc, so a group may be only a fragment of its pathway.

1. Thiamine transport via diffusion (extracellular to periplasm)
   Thiamin [extracellular] <=> Thiamin [cytosol]

2. deoxycytidine transport via diffusion (extracellular to periplasm)
   Deoxycytidine [extracellular] <=> Deoxycytidine [cytosol]

3. sulfate transport exchange via proton symport
   H+ [extracellular] + Sulfite [extracellular] <=> H+ [cytosol] + Sulfite [cytosol]

4. tryptophan uptake
   L-Tryptophan [extracellular] <=> L-Tryptophan [cytosol]

5. Chloride/Proton Antiport
   2 Cl- [extracellular] + H+ [extracellular] <=> H+ [cytosol] + 2 Cl- [cytosol]

6. Oxaloacetate Decarboxylase (na pump)
   Oxaloacetate [extracellular] + 2 Na+ [extracellular] + H+ [extracellular] <=> 2 Na+ [cytosol] + CO2 [cytosol] + Pyruvate [cytosol]

7. Nonpolar-Amino-Acid-Transporting Atpase, EC 3.6.3.22
   L-Valine [extracellular] + H2O [extracellular] + ATP [cytosol] => ADP [cytosol] + Phosphate [cytosol] + H+ [cytosol] + L-Valine [cytosol]

8. Trans-Rxnbwi-115362.Ce.Maizeexp.Val_Val
   L-Valine [extracellular] <=> L-Valine [cytosol]

9. Atp Phosphohydrolase (Polar-Amino-Acid-Importing), EC 3.6.3.21
   L-Threonine [extracellular] + H2O [extracellular] + ATP [cytosol] => ADP [cytosol] + Phosphate [cytosol] + H+ [cytosol] + L-Threonine [cytosol]

10. TRANS-RXN0-240.cp
   BIOT [extracellular] <=> BIOT [cytosol]

11. Riboflavin permease
   Riboflavin [extracellular] <=> Riboflavin [cytosol]

12. -
   L-Glutamate [extracellular] + L-Proline [extracellular] <=> L-Glutamate [cytosol] + L-Proline [cytosol]

13. aspartate-glutamate peroxisomal shuttle
   L-Glutamate [extracellular] + L-Aspartate [extracellular] <=> L-Glutamate [cytosol] + L-Aspartate [cytosol]

14. TRANS-RXN-227.cm
   Citrulline [extracellular] <=> Citrulline [cytosol]

15. Pantothenate transport via diffusion (extracellular to periplasm)
   PAN [extracellular] <=> PAN [cytosol]

16. Cotransport of L-phenylalanine and H+
   2 L-Phenylalanine [extracellular] + 2 H+ [extracellular] <=> 2 L-Phenylalanine [cytosol] + 2 H+ [cytosol]

17. Fructose-6-phosphate transport via phosphate antiport
   D-fructose-6-phosphate [extracellular] + 2 Phosphate [extracellular] <=> 2 Phosphate [cytosol] + D-fructose-6-phosphate [cytosol]

18. D-Fructose 6-phosphate transport via proton symport
   H+ [extracellular] + D-fructose-6-phosphate [extracellular] <=> H+ [cytosol] + D-fructose-6-phosphate [cytosol]

19. deoxyadenosine transport via diffusion (extracellular to periplasm)
   Deoxyadenosine [extracellular] <=> Deoxyadenosine [cytosol]

20. Tetrathionate Reductase
   Tetrathionate [extracellular] + methymenaquinol 7 [extracellular] <=> methylmenaquinone 7 [cytosol] + 2 H2S2O3 [cytosol]

21. Sulfite Reductase (methylmenaquinone)
   Sulfite [extracellular] + 3 methymenaquinol 7 [extracellular] <=> 3 H2O [cytosol] + H2S [cytosol] + 3 methylmenaquinone 7 [cytosol]

22. guanosine transport via diffusion (extracellular to periplasm)
   Guanosine [extracellular] <=> Guanosine [cytosol]

23. cobalt (Co+2) transport via diffusion (extracellular to periplasm)
   Co2+ [extracellular] <=> Co2+ [cytosol]

24. Trans-Rxnavi-26433.Ce.Brachyexp.2-Deoxyribose_2-Deoxyribose
   Thyminose [extracellular] <=> Thyminose [cytosol]

25. calcium (Ca+2) transport via diffusion (extracellular to periplasm)
   Ca2+ [extracellular] <=> Ca2+ [cytosol]

26. Folate Transport (Plasma Membrane)
   Folate [extracellular] <=> Folate [cytosol]

27. manganese transport in via permease (no H+)
   Mn2+ [extracellular] <=> Mn2+ [cytosol]

28. Cotransport of L-methionine and H+
   2 L-Methionine [extracellular] + 2 H+ [extracellular] <=> 2 L-Methionine [cytosol] + 2 H+ [cytosol]

29. Light_rxn_1
   2 NADPH [cytosol] + O2 [cytosol] + 14 H+ [cytosol] => 2 H2O [extracellular] + 2 NADP [cytosol] + 12 H+ [extracellular]

30. Cotransport of L-leucine and H+
   2 H+ [extracellular] + 2 L-Leucine [extracellular] <=> 2 H+ [cytosol] + 2 L-Leucine [cytosol]

31. Fructose transport via PEP:Pyr PTS (f6p generating) (periplasm)
   Phosphoenolpyruvate [cytosol] + D-Fructose [extracellular] => Pyruvate [cytosol] + D-fructose-6-phosphate [cytosol]

32. Cotransport of L-alanine and H+
   2 L-Alanine [extracellular] + 2 H+ [extracellular] <=> 2 L-Alanine [cytosol] + 2 H+ [cytosol]

33. Vitamin B6 Transport (Plasma Membrane)
   Pyridoxol [extracellular] <=> Pyridoxol [cytosol]

34. L-tyrosine transport via diffusion (extracellular to periplasm)
   L-Tyrosine [extracellular] <=> L-Tyrosine [cytosol]

35. magnesium transport in/out via permease (no H+), EC 1.A.35.-.-
   Mg [extracellular] <=> Mg [cytosol]

36. JM_Cre_733
   Oxaloacetate [extracellular] + H+ [extracellular] + Citrate [extracellular] <=> Oxaloacetate [cytosol] + H+ [cytosol] + Citrate [cytosol]

37. Trans-Rxnbwi-115362.Ce.Maizeexp.Asn_Asn
   L-Asparagine [extracellular] <=> L-Asparagine [cytosol]

38. L-lysine transport via diffusion (extracellular to periplasm)
   L-Lysine [extracellular] <=> L-Lysine [cytosol]

39. sodium independent glutamine/arginine exchange
   L-Arginine [extracellular] + L-Glutamine [extracellular] <=> L-Arginine [cytosol] + L-Glutamine [cytosol]

40. Cotransport of L-histidine and H+
   2 H+ [extracellular] + 2 L-Histidine [extracellular] <=> 2 H+ [cytosol] + 2 L-Histidine [cytosol]

41. Cotransport of L-glycine and H+
   2 Glycine [extracellular] + 2 H+ [extracellular] <=> 2 Glycine [cytosol] + 2 H+ [cytosol]

42. Trans-Rxnbwi-115637.Ce.Maizeexp.Ile_Ile
   H+ [extracellular] + L-Isoleucine [extracellular] <=> H+ [cytosol] + L-Isoleucine [cytosol]

43. Cotransport of L-serine and H+
   2 L-Serine [extracellular] + 2 H+ [extracellular] <=> 2 L-Serine [cytosol] + 2 H+ [cytosol]

44. Cotransport of L-cysteine and H+
   2 H+ [extracellular] + 2 L-Cysteine [extracellular] <=> 2 H+ [cytosol] + 2 L-Cysteine [cytosol]

Subsystem: Transport